A KEGG organism pathway
Organism: Deferrivibrio metallireducens V6Fe1
The steps and any description are KEGG's general ones. This genome's genes are matched to them by orthology.
Only part of this genome's gene assignments is listed here.

## Reactions
* Acetyl-[acyl-carrier protein] + Malonyl-[acyl-carrier protein] <=> Acetoacetyl-[acp]. Acetyl-[acyl-carrier protein] + Malonyl-[acyl-carrier protein] <=> Acetoacetyl-[acp] + CO2 + Acyl-carrier protein (R04355, EC 2.3.1.179). Catalysed by 3-oxoacyl-[acyl-carrier-protein] synthase II: fabF (DSN97_06575).
* Butyryl-[acp] + Malonyl-[acyl-carrier protein] <=> 3-Oxohexanoyl-[acp]. Butyryl-[acp] + Malonyl-[acyl-carrier protein] <=> 3-Oxohexanoyl-[acp] + CO2 + Acyl-carrier protein (R04952, EC 2.3.1.179). Catalysed by 3-oxoacyl-[acyl-carrier-protein] synthase II: fabF.
* Hexanoyl-[acp] + Malonyl-[acyl-carrier protein] <=> 3-Oxooctanoyl-[acp]. Hexanoyl-[acp] + Malonyl-[acyl-carrier protein] <=> 3-Oxooctanoyl-[acp] + CO2 + Acyl-carrier protein (R04957, EC 2.3.1.179). Catalysed by 3-oxoacyl-[acyl-carrier-protein] synthase II: fabF.
* Octanoyl-[acp] + Malonyl-[acyl-carrier protein] <=> 3-Oxodecanoyl-[acp]. Octanoyl-[acp] + Malonyl-[acyl-carrier protein] <=> 3-Oxodecanoyl-[acp] + CO2 + Acyl-carrier protein (R04960, EC 2.3.1.179). Catalysed by 3-oxoacyl-[acyl-carrier-protein] synthase II: fabF.
* Decanoyl-[acp] + Malonyl-[acyl-carrier protein] <=> 3-Oxododecanoyl-[acp]. Decanoyl-[acp] + Malonyl-[acyl-carrier protein] <=> 3-Oxododecanoyl-[acp] + CO2 + Acyl-carrier protein (R04963, EC 2.3.1.179). Catalysed by 3-oxoacyl-[acyl-carrier-protein] synthase II: fabF.
* Dodecanoyl-[acyl-carrier protein] + Malonyl-[acyl-carrier protein] <=> 3-Oxotetradecanoyl-[acp]. Dodecanoyl-[acyl-carrier protein] + Malonyl-[acyl-carrier protein] <=> 3-Oxotetradecanoyl-[acp] + CO2 + Acyl-carrier protein (R04726, EC 2.3.1.179). Catalysed by 3-oxoacyl-[acyl-carrier-protein] synthase II: fabF.
* Tetradecanoyl-[acp] + Malonyl-[acyl-carrier protein] <=> 3-Oxohexadecanoyl-[acp]. Tetradecanoyl-[acp] + Malonyl-[acyl-carrier protein] <=> 3-Oxohexadecanoyl-[acp] + CO2 + Acyl-carrier protein (R04968, EC 2.3.1.179). Catalysed by 3-oxoacyl-[acyl-carrier-protein] synthase II: fabF.
* Pyruvate <=> Oxaloacetate. ATP + Pyruvate + HCO3- <=> ADP + Orthophosphate + Oxaloacetate (R00344, EC 6.4.1.1). Catalysed by pyruvate carboxylase: DSN97_06680.
* Succinate <=> Succinyl-CoA. ATP + Succinate + CoA <=> ADP + Orthophosphate + Succinyl-CoA (R00405, EC 6.2.1.5). Catalysed by succinyl-CoA synthetase alpha subunit: sucD (DSN97_05705).
* Cobalt-sirohydrochlorin <=> Cobalt-factor III. Cobalt-sirohydrochlorin + S-Adenosyl-L-methionine <=> Cobalt-factor III + S-Adenosyl-L-homocysteine (R05808, EC 2.1.1.151). Catalysed by precorrin-2/cobalt-factor-2 C20-methyltransferase: cobI (DSN97_01025).
* Cobalt-precorrin 5B <=> Cobalt-precorrin 6. Cobalt-precorrin 5B + S-Adenosyl-L-methionine <=> Cobalt-precorrin 6 + S-Adenosyl-L-homocysteine (R07773, EC 2.1.1.195). Catalysed by cobalt-precorrin-5B (C1)-methyltransferase: cbiD (DSN97_00970).
* Phosphoenolpyruvate <=> Pyruvate. ATP + Pyruvate <=> ADP + Phosphoenolpyruvate (R00200, EC 2.7.1.40). Catalysed by pyruvate kinase: pyk (DSN97_11470).
* Precorrin 2 <=> Precorrin 3A. S-Adenosyl-L-methionine + Precorrin 2 <=> S-Adenosyl-L-homocysteine + Precorrin 3A + H+ (R03948, EC 2.1.1.130). Catalysed by precorrin-2/cobalt-factor-2 C20-methyltransferase: cobI.
* Malonyl-[acp] methyl ester <=> 3-Ketoglutaryl-[acp] methyl ester. Malonyl-[acp] methyl ester + Malonyl-[acyl-carrier protein] <=> 3-Ketoglutaryl-[acp] methyl ester + CO2 + Acyl-carrier protein (R10115, EC 2.3.1.179). Catalysed by 3-oxoacyl-[acyl-carrier-protein] synthase II: fabF.
* Glutaryl-[acp] methyl ester <=> 3-Ketopimeloyl-[acp] methyl ester. Glutaryl-[acp] methyl ester + Malonyl-[acyl-carrier protein] <=> 3-Ketopimeloyl-[acp] methyl ester + CO2 + Acyl-carrier protein (R10119, EC 2.3.1.179). Catalysed by 3-oxoacyl-[acyl-carrier-protein] synthase II: fabF.
* (2S,4S)-4-Hydroxy-2,3,4,5-tetrahydrodipicolinate <=> 2,3,4,5-Tetrahydrodipicolinate. 2,3,4,5-Tetrahydrodipicolinate + NAD+ + H2O <=> (2S,4S)-4-Hydroxy-2,3,4,5-tetrahydrodipicolinate + NADH + H+ (R04198, EC 1.17.1.8). Catalysed by 4-hydroxy-tetrahydrodipicolinate reductase: dapB (DSN97_05445).
* (2S,4S)-4-Hydroxy-2,3,4,5-tetrahydrodipicolinate <=> 2,3,4,5-Tetrahydrodipicolinate. 2,3,4,5-Tetrahydrodipicolinate + NADP+ + H2O <=> (2S,4S)-4-Hydroxy-2,3,4,5-tetrahydrodipicolinate + NADPH + H+ (R04199, EC 1.17.1.8). Catalysed by 4-hydroxy-tetrahydrodipicolinate reductase: dapB.
* 7-Carboxy-7-carbaguanine <=> 7-Cyano-7-carbaguanine. 2 ATP + Ammonia + 7-Carboxy-7-carbaguanine <=> 2 AMP + 2 Diphosphate + 7-Cyano-7-carbaguanine (R09978, EC 6.3.4.20). Catalysed by 7-cyano-7-deazaguanine synthase: queC (DSN97_09030).
* alpha-D-Glucosamine 1-phosphate <=> N-Acetyl-alpha-D-glucosamine 1-phosphate. Acetyl-CoA + alpha-D-Glucosamine 1-phosphate <=> CoA + N-Acetyl-alpha-D-glucosamine 1-phosphate (R05332, EC 2.3.1.157). Catalysed by bifunctional UDP-N-acetylglucosamine pyrophosphorylase / glucosamine-1-phosphate N-acetyltransferase: glmU (DSN97_06975).
* N-Acetyl-alpha-D-glucosamine 1-phosphate <=> UDP-N-acetyl-alpha-D-glucosamine. UTP + N-Acetyl-alpha-D-glucosamine 1-phosphate <=> Diphosphate + UDP-N-acetyl-alpha-D-glucosamine (R00416, EC 2.7.7.23). Catalysed by bifunctional UDP-N-acetylglucosamine pyrophosphorylase / glucosamine-1-phosphate N-acetyltransferase: glmU.
* 2,4-Bis(acetamido)-2,4,6-trideoxy-beta-L-altropyranose <=> Pseudaminic acid. 2,4-Bis(acetamido)-2,4,6-trideoxy-beta-L-altropyranose + Phosphoenolpyruvate + H2O <=> Pseudaminic acid + Orthophosphate (R09841, EC 2.5.1.97). Catalysed by pseudaminic acid synthase: pseI (DSN97_01710).
* Xanthosine 5'-phosphate <=> GMP. ATP + Xanthosine 5'-phosphate + Ammonia <=> AMP + Diphosphate + GMP (R01230, EC 6.3.5.2). Catalysed by GMP synthase (glutamine-hydrolysing): guaA (DSN97_02200).
* Xanthosine 5'-phosphate <=> GMP. ATP + Xanthosine 5'-phosphate + L-Glutamine + H2O <=> AMP + Diphosphate + GMP + L-Glutamate (R01231, EC 6.3.5.2). Catalysed by GMP synthase (glutamine-hydrolysing): guaA.
* UDP-alpha-D-galactose <=> UDP-glucose. UDP-glucose <=> UDP-alpha-D-galactose (R00291, EC 5.1.3.2). Catalysed by UDP-glucose 4-epimerase: galE (DSN97_06965).
* Ubiquinone + NADH + H+ => Ubiquinol + NAD+. Ubiquinone + NADH + H+ + 4 H+ <=> Ubiquinol + NAD+ + 4 H+ (R11945, EC 7.1.1.2). Catalysed by NADH-quinone oxidoreductase subunit A: ndhC (DSN97_01295); NADH-quinone oxidoreductase subunit F: nuoF (DSN97_01270); NADH-quinone oxidoreductase subunit H: nuoH (DSN97_01255).
* Malonyl-[acyl-carrier protein] + Hexadecanoyl-[acp] <=> 3-Oxostearoyl-[acp]. Hexadecanoyl-[acp] + Malonyl-[acyl-carrier protein] <=> 3-Oxostearoyl-[acp] + Acyl-carrier protein + CO2 (R07762, EC 2.3.1.179). Catalysed by 3-oxoacyl-[acyl-carrier-protein] synthase II: fabF.
* Pantetheine 4'-phosphate <=> Dephospho-CoA. Dephospho-CoA + H2O <=> Pantetheine 4'-phosphate + AMP (R03036, EC 3.6.1.9). Catalysed by nucleoside triphosphate diphosphatase: mazG (DSN97_06450).
* Phosphoenolpyruvate <=> Pyruvate. Nucleoside triphosphate + Pyruvate <=> NDP + Phosphoenolpyruvate (R02320, EC 2.7.1.40). Catalysed by pyruvate kinase: pyk.
* Itaconate <=> Itaconyl-CoA. ATP + Itaconate + CoA <=> ADP + Orthophosphate + Itaconyl-CoA (R02404, EC 6.2.1.5). Catalysed by succinyl-CoA synthetase alpha subunit: sucD.
* GTP <=> GMP. GTP + H2O <=> GMP + Diphosphate (R00426, EC 3.6.1.9). Catalysed by nucleoside triphosphate diphosphatase: mazG.
* GDP <=> GTP. GTP + Pyruvate <=> GDP + Phosphoenolpyruvate (R00430, EC 2.7.1.40). Catalysed by pyruvate kinase: pyk.
* Guanine <=> GMP. GMP + Diphosphate <=> Guanine + 5-Phospho-alpha-D-ribose 1-diphosphate (R01229, EC 2.4.2.8). Catalysed by hypoxanthine phosphoribosyltransferase: hpt (DSN97_07405).
* Xanthine <=> Xanthosine 5'-phosphate. Xanthosine 5'-phosphate + Diphosphate <=> Xanthine + 5-Phospho-alpha-D-ribose 1-diphosphate (R02142, EC 2.4.2.8). Catalysed by hypoxanthine phosphoribosyltransferase: hpt.
* ATP <=> AMP. ATP + H2O <=> AMP + Diphosphate (R00087, EC 3.6.1.9). Catalysed by nucleoside triphosphate diphosphatase: mazG.
* dATP <=> dADP. dATP + Pyruvate <=> dADP + Phosphoenolpyruvate (R01138, EC 2.7.1.40). Catalysed by pyruvate kinase: pyk.
* IMP <=> Hypoxanthine. IMP + Diphosphate <=> Hypoxanthine + 5-Phospho-alpha-D-ribose 1-diphosphate (R01132, EC 2.4.2.8). Catalysed by hypoxanthine phosphoribosyltransferase: hpt.
* CTP <=> CMP. CTP + H2O <=> CMP + Diphosphate (R00515, EC 3.6.1.9, 3.6.1.-). Catalysed by nucleoside triphosphate diphosphatase: mazG; nucleoside triphosphate pyrophosphatase: maf (DSN97_08800).
* UMP <=> UTP. UTP + H2O <=> UMP + Diphosphate (R00662, EC 3.6.1.9, 3.6.1.-). Catalysed by nucleoside triphosphate diphosphatase: mazG; nucleoside triphosphate pyrophosphatase: maf.
* UDP-glucose <=> D-Glucose 1-phosphate. UDP-glucose + H2O <=> UMP + D-Glucose 1-phosphate (R00287, EC 3.6.1.9). Catalysed by nucleoside triphosphate diphosphatase: mazG.
* Nicotinate D-ribonucleotide <=> Deamino-NAD+. Deamino-NAD+ + H2O <=> AMP + Nicotinate D-ribonucleotide (R03004, EC 3.6.1.9). Catalysed by nucleoside triphosphate diphosphatase: mazG.
* dGDP <=> dGTP. dGTP + Pyruvate <=> dGDP + Phosphoenolpyruvate (R01858, EC 2.7.1.40). Catalysed by pyruvate kinase: pyk.
* dTTP <=> dTMP. dTTP + H2O <=> dTMP + Diphosphate (R11323, EC 3.6.1.9, 3.6.1.-). Catalysed by nucleoside triphosphate diphosphatase: mazG; nucleoside triphosphate pyrophosphatase: maf.
* ITP <=> IMP. ITP + H2O <=> IMP + Diphosphate (R00720, EC 3.6.1.66, 3.6.1.8). Catalysed by nucleoside triphosphate diphosphatase: mazG.
* Nicotinamide D-ribonucleotide <=> NAD+. NAD+ + H2O <=> AMP + Nicotinamide D-ribonucleotide (R00103, EC 3.6.1.9). Catalysed by nucleoside triphosphate diphosphatase: mazG.
* Acyl-[acyl-carrier protein] + Malonyl-[acyl-carrier protein] <=> 3-Oxoacyl-[acyl-carrier protein] + CO2 + Acyl-carrier protein (R02768, EC 2.3.1.179). Catalysed by 3-oxoacyl-[acyl-carrier-protein] synthase II: fabF.

This pathway is Metabolic pathways - Deferrivibrio metallireducens V6Fe1.
KEGG pathway dmf01100
Class: Pathway map
